# Cardiolipin Biosynthesis CL(12:0/12:0/16:1(9Z)/24:0) (SMP0005194, PW005992)

Organism: Saccharomyces cerevisiae
Category: Metabolic

## Description
The biosynthesis of cardiolipin (CL) begins in the endoplasmic reticulum. Glycerone phosphate interacts with an NADPH resulting in the release of NADP and glycerol 3-phosphate. Glycerol 3-phosphate reacts with glycerol-3-phosphate O-acyltransferase resulting in the release of 1-acyl-sn-glycerol 3-phosphate (lysophosphatidic acid or LysoPA). The resulting compound reacts with an acyl-CoA via lysophosphatidate acyltransferase, resulting in the release of a phosphatidic acid (PA or 1,2-diacyl-sn-glycerol 3-phosphate). Phosphatidic acid is transported to the mitochondrial outer membrane. Once in, it gets transported into the mitochondrial inner membrane. The phosphatidic acid reacts with cytidine triphosphate through a phosphatidate cytidyltransferase resulting in the release of a CDP-diacylglycerol (CDP-DG). The resulting compound reacts with a glycerol 3-phosphate through a CDP-diacylglycerol-glycerol-3-phosphate 3-phosphatidyltransferase resulting in the release of cytidine monophosphate and phosphatidylglycerophosphate (PGP). PGP reacts with phosphatidylglycerophosphatase GEP4 resulting in the release of phosphatidylglycerol (PG). PG reacts with a CDP-DG through a cardiolipin synthase resulting in the release of CL and cytidine monophosphate. Cardiolipin remodelling begins with the removal of an acyl chain to form 1-monolysocardiolipin (1-MLCL) via the lipase Cld1p. This is followed by the enzyme Taz1p transferring an acyl chain from a phospholipid (e.g. phosphatidylcholine) to reform cardiolipin.

## Steps
1. Hydrogen Ion + Glycerone phosphate + NADPH => NADP + Glycerol 3-phosphate
2. (2E)-Hexadecenoyl-CoA + Glycerol 3-phosphate => Coenzyme A + 1-palmitoylglycerol 3-phosphate; enzyme: Glycerol-3-phosphate O-acyltransferase (GPT2, SCT1)
3. Palmityl-CoA + 1-palmitoylglycerol 3-phosphate => Coenzyme A + PA(12:0/12:0); enzyme: oleoyl-CoA: lysophosphatidate acyltransferase (LOA1, ALE1, TGL4, SLC1, TGL5)
4. Transport: PA(12:0/12:0) [Endoplasmic Reticulum] => PA(12:0/12:0) [Mitochondrial Outer Membrane]; transporter: ERMES COMPLEX (MMM1, MDM12, MDM10, MDM34)
5. Transport: PA(12:0/12:0) [Mitochondrial Outer Membrane] => PA(12:0/12:0) [Inner Membrane]; transporter: Ups1/Mdm35p heterodimer (UPS1, MDM35)
6. Cytidine triphosphate + Hydrogen Ion + PA(12:0/12:0) => CDP-DG(12:0/12:0) + Pyrophosphate; enzyme: Phosphatidate cytidylyltransferase (CDS1, TAM41); EC 2.7.7.41
7. CDP-DG(12:0/12:0) + Glycerol 3-phosphate => Cytidine monophosphate + PGP(12:0/12:0) + Hydrogen Ion; enzyme: CDP-diacylglycerol--glycerol-3-phosphate 3-phosphatidyltransferase (PGS1); EC 2.7.8.5
8. Water + PGP(12:0/12:0) => PG(12:0/12:0) + Phosphate; enzyme: Phosphatidylglycerophosphatase GEP4, mitochondrial (GEP4); EC 3.1.3.27
9. PG(12:0/12:0) + CDP-DG(16:1(9Z)/24:0) => Cytidine monophosphate + CL(12:0/12:0/16:1(9Z)/24:0) + Hydrogen Ion; enzyme: Cardiolipin synthase (CMP-forming) (CRD1); EC 2.7.8.41
10. CL(12:0/12:0/16:1(9Z)/24:0) => CL(12:0/12:0/16:1(9Z)/24:0) (the change is not specified)
11. CL(12:0/12:0/16:1(9Z)/24:0) => 1-MLCL(0:0/12:0/12:0/16:1(9Z)); enzyme: lipase Cldp1 (CENPK1137D_3078)
12. 1-MLCL(0:0/12:0/12:0/16:1(9Z)) => 2-MLCL(12:0/12:0/16:1(9Z)/0:0)
13. 2-MLCL(12:0/12:0/16:1(9Z)/0:0) => 2-MLCL(12:0/12:0/16:1(9Z)/0:0) (the change is not specified)
14. 2-MLCL(12:0/12:0/16:1(9Z)/0:0) => CL(12:0/12:0/16:1(9Z)/24:0); enzyme: transacylase Taz1p (CENPK1137D_1833)

## Proteins
Glycerol-3-phosphate O-acyltransferase 2 (GPT2, P36148); Glycerol-3-phosphate O-acyltransferase 1 (SCT1, P32784); acyl-CoA:lyso-phospholipid acyltransferase (ALE1, Q08548); Probable 1-acyl-sn-glycerol-3-phosphate acyltransferase (SLC1, P33333); Lipase 4 (TGL4, P36165); Lysophosphatidic acid:oleoyl-CoA acyltransferase 1 (LOA1, Q06508); Lipase 5 (TGL5, Q12043); CDP-diacylglycerol--glycerol-3-phosphate 3-phosphatidyltransferase (PGS1, P25578); Phosphatidate cytidylyltransferase, mitochondrial (TAM41, P53230); Phosphatidylglycerophosphatase GEP4, mitochondrial (GEP4, P38812); Protein UPS1, mitochondrial (UPS1, Q05776); Mitochondrial distribution and morphology protein 34 (MDM34, P53083); Phosphatidate cytidylyltransferase (CDS1, P38221); Mitochondrial distribution and morphology protein 35 (MDM35, O60200); Maintenance of mitochondrial morphology protein 1 (MMM1, P41800); Mitochondrial distribution and morphology protein 10 (MDM10, P18409); Mitochondrial distribution and morphology protein 12 (MDM12, Q92328); Cardiolipin synthase (CMP-forming) (CRD1, Q07560); lipase Cldp1 (CENPK1137D_3078, N1P9W4); transacylase Taz1p (CENPK1137D_1833, N1NWI7)

## Metabolites
(2E)-Hexadecenoyl-CoA; 1-MLCL(0:0/12:0/12:0/16:1(9Z)); 1-palmitoylglycerol 3-phosphate; 2-MLCL(12:0/12:0/16:1(9Z)/0:0); CDP-DG(12:0/12:0); CDP-DG(16:1(9Z)/24:0); CL(12:0/12:0/16:1(9Z)/24:0); Coenzyme A; Cytidine monophosphate; Cytidine triphosphate; Glycerol 3-phosphate; Glycerone phosphate; Hydrogen Ion; NADP; NADPH; PA(12:0/12:0); PG(12:0/12:0); PGP(12:0/12:0); Palmityl-CoA; Phosphate; Pyrophosphate; Water